One subsystem of AGORA2 Propionibacterium sp 5 U 42AFAA, a genome-scale metabolic model of Propionibacterium sp 5 U 42AFAA, version 2.01: 5 reactions and 4 genes.
Reactions are grouped by the subsystem they have in other AGORA2 strains.

reaction | equation | compartment | EC | gene rule | PMID
indole-3-glycerol-phosphate synthase | 1-(2-Carboxyphenylamino)-1-deoxy-D-ribulose 5-phosphate + proton => C-(3-Indolyl)-glycerol 3-phosphate + Carbon dioxide + Water | cytoplasm | 4.1.1.48 | HMPREF1003_RS03485 | -
tryptophan synthase (indoleglycerol phosphate) | C-(3-Indolyl)-glycerol 3-phosphate + L-serine => Glyceraldehyde 3-phosphate + Water + L-tryptophan | cytoplasm | 4.2.1.20 | HMPREF1003_RS03480 and HMPREF1003_RS03475 | -
(1S,2R)-1-C-(indol-3-yl)glycerol 3-phosphate | C-(3-Indolyl)-glycerol 3-phosphate <=> Glyceraldehyde 3-phosphate + Indole | cytoplasm | 4.2.1.20 | HMPREF1003_RS03480 and HMPREF1003_RS03475 | -
tryptophan synthase (indole) | Indole + L-serine => Water + L-tryptophan | cytoplasm | 4.2.1.122, 4.2.1.20 | HMPREF1003_RS03480 and HMPREF1003_RS03475 | -
Tryptophanase (L-tryptophan) irreversible | Water + L-tryptophan => Indole + Ammonium + Pyruvate | cytoplasm | - | HMPREF1003_RS03785 | -

Genes: HMPREF1003_RS03485, HMPREF1003_RS03785, HMPREF1003_RS03480, HMPREF1003_RS03475

Subsystem: Tryptophan metabolism